KBase model GCF_000195835.1, a genome-scale metabolic model of Mycobacterium tuberculosis variant bovis AF2122/97: subsystems with one or two reactions
The model file names no subsystems; reactions are grouped by the subsystem or pathway that their identifiers have in BiGG, VMH, KEGG or MetaCyc, so a group may be only a fragment of its pathway.

Benzoate degradation
- NADP + (S)-3-Hydroxybutyryl-CoA ⇌ NADPH + H+ + Acetoacetyl-CoA in the cytosol. (S)-3-Hydroxybutanoyl-CoA:NADP+ oxidoreductase (EC 1.1.1.157), encoded by Mb0477 and Mb1741 and Mb1743 and Mb1742.
- H2O + 3-oxoadipate-enol-lactone → H+ + 3-Oxoadipate in the cytosol. 4-Carboxymethylbut-3-en-4-olide enol-lactonohydrolase (EC 3.1.1.24), encoded by Mb3203.

Cysteine Metabolism
- H2O + ATP + GTP + Sulfate ⇌ Phosphate + PPi + GDP + H+ + APS in the cytosol. Sulfate adenyltransferase, encoded by Mb1317 and Mb1316.
- H2S2O3 + O-Acetyl-L-serine + trdrd → Acetate + H+ + Sulfite + L-Cysteine + trdox in the cytosol. O3-acetyl-L-serine:thiosulfate 2-amino-2-carboxyethyltransferase (reducing, L-cysteine-forming) (EC 2.5.1.47, 2.5.1.49), encoded by Mb0871 and Mb3709 and Mb2362.

(aminomethyl)phosphonate degradation
- H2O + PPi → 2 Phosphate + H+ in the cytosol. diphosphate phosphohydrolase (EC 3.6.1.1), encoded by Mb3652.

Tyrosine metabolism
- H+ + 5-Carboxy-2-oxohept-3-enedioate → CO2 + 2-Hydroxyhepta-2,4-dienedioate in the cytosol. 5-Oxopent-3-ene-1,2,5-tricarboxylate carboxy-lyase (EC 4.1.1.68), encoded by Mb3017c.
- 2-Hydroxyhepta-2,4-dienedioate → 2-Oxohept-3-enedioate in the cytosol. rxn02885 (EC 5.3.2.M1, 5.3.3.-), encoded by Mb3017c.

Methionine Metabolism
- L-Serine + Homocysteine ⇌ H2O + Cystathionine in the cytosol. L-Serine hydro-lyase (adding homocysteine) (EC 4.2.1.22), encoded by Mb1106.

Ascorbate and aldarate metabolism
- O2 + L-Gulonolactone → H2O2 + L-xylo-Hexulonolactone in the cytosol. L-gulono-1,4-lactone:oxygen 2-oxidoreductase (EC 1.1.3.8), encoded by Mb1798.
- L-Ascorbate + H+ ⇌ L-xylo-Hexulonolactone in the cytosol. rxn00449 (EC 1.1.3.8), encoded by Mb1798.

Transport, Vacuolar
- H2O [cytosol] → H2O [extracellular space]. H2Ot5, no gene assigned.
- L-Lysine [cytosol] + H+ [extracellular space] ⇌ L-Lysine [extracellular space] + H+ [cytosol]. L-lysine transport out via proton antiport reversible, encoded by Mb0498 and Mb2008.

Purine and Pyrimidine Biosynthesis
- S-Dihydroorotate + Menaquinone 8 → Orotate + Menaquinol 8 in the cytosol. dihydroorotic acid (menaquinone-8) (EC 1.3.3.1), encoded by Mb2163.

Transport, extracellular
- Ca2+ [cytosol] + H+ [extracellular space] ⇌ Ca2+ [extracellular space] + H+ [cytosol]. calcium transport in/out via proton antiporter (EC 2.A.19.-.-), encoded by Mb1633.

Cyanoamino acid metabolism
- L-Glutamate + L-3-Cyanoalanine ⇌ H2O + gamma-Glutamyl-beta-cyanoalanine in the cytosol. (5-Glutamyl)-peptide:amino-acid 5-glutamyltransferase (EC 2.3.2.2), encoded by Mb0796c and Mb2415 and Mb0797c.

Vitamin B12 metabolism
- 0.5 O2 + H+ + Precorrin 3A ⇌ Precorrin 3B in the cytosol. Precorrin 3A + Oxygen <=> Precorrin 3B, encoded by Mb2090.

Teichoic acid biosynthesis
- Isopentenyldiphosphate + all-trans-Hexaprenyl diphosphate → PPi + H+ + all-trans-Heptaprenyl diphosphate in the cytosol. trans-hexaprenyltranstransferase (EC 2.5.1.-, 2.5.1.30), encoded by Mb1016c and Mb0577.

superpathway of phospholipid biosynthesis I (bacteria)
- Glycerol-3-phosphate + strcoa → CoA + 1-octadecanoyl-sn-glycerol 3-phosphate in the cytosol. acyl-CoA:sn-glycerol-3-phosphate 1-O-acyltransferase (EC 2.3.1.15), encoded by Mb2507c and Mb1577.

Carbon fixation in photosynthetic organisms
- Sedoheptulose 1,7-bisphosphate ⇌ Glycerone-phosphate + D-Erythrose4-phosphate in the cytosol. Sedoheptulose 1,7-bisphosphate D-glyceraldehyde-3-phosphate-lyase (EC 4.1.2.-, 4.1.2.13), encoded by Mb0370c.
- D-fructose-6-phosphate + Glyceraldehyde3-phosphate ⇌ D-Xylulose5-phosphate + D-Erythrose4-phosphate in the cytosol. D-Fructose 6-phosphate:D-glyceraldehyde-3-phosphate glycolaldehyde transferase (EC 2.2.1.1), encoded by Mb1484c.

Peptidoglycan Metabolism
- ATP + NH3 + Undecaprenyl-diphospho-N-acetylmuramoyl-(N-acetylglucosamine)-L-alanyl-D-glutamyl-L-lysyl-D-alanyl-D-alanine → ADP + Phosphate + H+ + Undecaprenyl-diphospho-N-acetylmuramoyl-(N-acetylglucosamine)-L-alanyl-D-glutaminyl-L-lysyl-D-alanyl-D-alanine in the cytosol. Undecaprenyl-diphospho-N-acetylmuramoyl-(N-acetylglucosamine)- (EC 6.3.1.2), encoded by Mb2246c and Mb2244.

Aminobenzoate degradation
- H2O + Benzamide → NH3 + Benzoate in the cytosol. Acylamide aminohydrolase (EC 3.5.1.4), encoded by Mb0490c.

Sulfur metabolism
- APS + trdrd → AMP + H+ + Sulfite + trdox in the cytosol. AMP,sulfite:thioredoxin-disulfide oxidoreductase(adenosine-5'-phosphosulfate-forming) (EC 1.8.4.10), encoded by Mb2413.
- 3-phosphoadenylylsulfate + trdrd → Adenosine 3-5-bisphosphate + H+ + Sulfite + trdox in the cytosol. adenosine 3',5'-bisphosphate,sulfite:oxidized-thioredoxin oxidoreductase (3'-phosphoadenosine-5'-phosphosulfate -forming) (EC 1.8.4.8), encoded by Mb2413.

Pentose and glucuronate interconversions
- UTP + Glucose-1-phosphate ⇌ PPi + UDP-glucose in the cytosol. UTP:alpha-D-glucose-1-phosphate uridylyltransferase (EC 2.7.7.9), encoded by Mb1020.
- NADP + L-Lyxitol ⇌ NADPH + H+ + L-Arabinose in the cytosol. L-Arabitol:NADP+ 1-oxidoreductase (EC 1.1.1.21), encoded by Mb2995.

Butanoate metabolism
- NAD + BDOH ⇌ NADH + H+ + ACTN in the cytosol. (R,R)-Butane-2,3-diol:NAD+ oxidoreductase (EC 1.1.1.4), encoded by Mb3753.
- ATP + CoA + Acetoacetate → PPi + AMP + H+ + Acetoacetyl-CoA in the cytosol. Acetoacetate:CoA ligase (AMP-forming) (EC 6.2.1.16), encoded by Mb2533c or (Mb1556 and Mb0411 and Mb3542c and Mb1576 and Mb1041 and Mb1462c and Mb3591 and Mb0276 and Mb1960 and Mb0172 and Mb2533c and Mb0566c and Mb2955 and Mb1225 and Mb0220 and Mb3856 and Mb3116 and Mb1779c and Mb3536 and Mb3544c and Mb0102 and Mb2966 and Mb2621 and Mb1548 and Mb2209 and Mb2210 and Mb2974c).

superoxide radicals degradation
- 2 H+ + 2 O2- → O2 + H2O2 in the cytosol. Superoxide:superoxide oxidoreductase (EC 1.15.1.1), encoded by Mb0440.

superpathway of chorismate metabolism
- H2O + GTP → Formate + H+ + 7,8-Dihydroneopterin 3'-triphosphate in the cytosol. GTP 7,8-8,9-dihydrolase (EC 3.5.4.16), encoded by Mb3639c.
- 1-4-Dihydroxy-2-naphthoate + Farnesylfarnesylgeraniol → CO2 + PPi + 2-Demethylmenaquinol 8 in the cytosol. 1,4-dihydroxy-2-naphthoate octaprenyltransferase (EC 2.5.1.74), no gene assigned.

choline-O-sulfate degradation
- H2O + Choline sulfate → Sulfate + H+ + Choline in the cytosol. Choline sulfate sulfohydrolase (EC 3.1.6.6), encoded by Mb3104.

TCA cycle VII (acetate-producers)
- L-Malate + Ubiquinone-8 → Oxaloacetate + Ubiquinol-8 in the cytosol. FAD-dependent malate dehydrogenase (EC 1.1.5.4, 1.1.99.16), encoded by Mb2877c.

Lysine degradation
- 2-Oxo-6-aminocaproate → H2O + H+ + delta1-Piperideine-2-carboxylate in the cytosol. 6-Amino-2-oxohexanoate cyclation, no gene assigned.
- NADH + H+ + Crotonyl-CoA → NAD + Butyryl-CoA in the cytosol. Butanoyl-CoA:(acceptor) 2,3-oxidoreductase (EC 1.3.1.44, 1.3.8.1), encoded by (Mb2743c and Mb3593 and Mb0221c and Mb1706 and Mb0897 and Mb3535 and Mb2812c and Mb0136c and Mb3163 and Mb0277c and Mb3302c and Mb0774c and Mb0997c) or (Mb3087c and Mb1968c and Mb0159c and Mb3592 and Mb3088c and Mb1969c and Mb3594).

Oxidoreduction of electron transfer metabolites
- NADH [cytosol] + 4.5 H+ [cytosol] + Ubiquinone-8 [cytosol] ⇌ NAD [cytosol] + 3.5 H+ [extracellular space] + Ubiquinol-8 [cytosol]. NADH dehydrogenase (ubiquinone-8 & 3.5 protons) (EC 1.6.5.3), encoded by Mb3176 and Mb3170 and Mb3179 and Mb3177 and Mb3180 and Mb3174 and Mb3181 and Mb3172 and Mb3173 and Mb3169 and Mb3178 and Mb3182 and Mb3175 and Mb3171.

rubber biosynthesis
- Isopentenyldiphosphate + Farnesyldiphosphate → PPi + H+ + trans,trans,cis-Geranylgeranyl diphosphate in the cytosol. Farnesyl diphosphate:Isopentenyl diphosphate farnesyl cistransferase (EC 2.5.1.-), encoded by Mb1116A.

Lipids
- NADH + H+ + (2E)-Hexadecenoyl-CoA → NAD + Palmitoyl-CoA in the cytosol. acyl-CoA dehydrogenase (hexadecanoyl-CoA), encoded by Mb2743c and Mb0997c and Mb3593 and Mb0221c and Mb1706 and Mb0897 and Mb2812c and Mb3163 and Mb3535 and Mb0136c and Mb3302c and Mb0774c and Mb0277c.

Glutathione metabolism
- H2O + GSH ⇌ L-Glutamate + Cys-Gly in the cytosol. glutathione gamma-glutamylaminopeptidase (EC 2.3.2.2, 3.4.19.13), encoded by Mb0796c and Mb2415 and Mb0797c.
- H2O + Cys-Gly ⇌ Glycine + L-Cysteine in the cytosol. L-cysteinylglycine dipeptidase (EC 3.4.11.1, 3.4.11.2, 3.4.11.23), encoded by (Mb0755 and Mb2886c) or Mb2236 or Mb2564c or Mb2494.

heterolactic fermentation
- NAD + 6-Phospho-D-gluconate ⇌ NADH + CO2 + D-Ribulose5-phosphate in the cytosol. rxn11040 (EC 1.1.1.343, 1.1.1.44), encoded by Mb1875c and Mb1153.

ATP biosynthesis
- ADP [cytosol] + Phosphate [cytosol] + 4 H+ [extracellular space] ⇌ H2O [cytosol] + ATP [cytosol] + 3 H+ [cytosol]. F(1)-ATPase (EC 3.6.3.14, 7.1.2.2), encoded by Mb1341 and Mb1339 and Mb1335 and Mb1340 and Mb1343 and Mb1342.

adenosylcobalamin biosynthesis II (aerobic)
- S-Adenosyl-L-methionine + UroporphyrinogenIII ⇌ S-Adenosyl-homocysteine + H+ + Precorrin 1 in the cytosol. S-adenosyl-L-methionine:uroporphyrinogen-III C-methyltransferase (EC 2.1.1.107), encoded by Mb2872c and Mb0524.
- S-Adenosyl-L-methionine + Precorrin 1 ⇌ S-Adenosyl-homocysteine + Precorrin 2 in the cytosol. S-adenosyl-L-methionine:precorrin-1 C-methyltransferase (EC 2.1.1.107), encoded by Mb2872c and Mb0524.

D-Alanine metabolism
- L-Alanine ⇌ D-Alanine in the cytosol. alanine racemase (EC 5.1.1.1), encoded by Mb3457c.
- ATP + 2 D-Alanine → ADP + Phosphate + H+ + Ala-Ala in the cytosol. D-AlanineD-Alanine ligase (ADP-forming) (EC 6.3.2.4), no gene assigned.

catechol degradation to beta-ketoadipate
- Muconolactone ⇌ 3-oxoadipate-enol-lactone in the cytosol. 5-oxo-2,5-dihydrofuran-2-acetate delta3-delat2-isomerase (EC 5.3.3.4), encoded by Mb0324.

aerobic respiration I (cytochrome c)
- NADH + H+ + Ubiquinone-8 → NAD + Ubiquinol-8 in the cytosol. dihydronicotinamide adenine dinucleotide-coenzyme Q reductase (EC 1.6.5.2, 1.6.5.3, 1.6.5.9), encoded by Mb1842c and Mb0398c and Mb1885c.
- Succinate + Ubiquinone-8 ⇌ Fumarate + Ubiquinol-8 in the cytosol. fumarate reductase complex (i.e. FRD, involved in anaerobic respiration, repressed in aerobic respiration) (EC 1.3.5.1, 1.3.99.1), encoded by (Mb1578 and Mb3347 and Mb0254c) or (Mb3345 and Mb3346 and Mb1580) or (Mb1578 and Mb3347 and Mb0253c and Mb1579 and Mb3348 and Mb0254c).

Synthesis and degradation of ketone bodies
- HMG-CoA ⇌ Acetyl-CoA + Acetoacetate in the cytosol. (S)-3-hydroxy-3-methylglutaryl-CoA acetoacetate-lyase (acetyl-CoA-forming) (EC 4.1.3.4), encoded by Mb2526c.
- Succinyl-CoA + Acetoacetate ⇌ Succinate + Acetoacetyl-CoA in the cytosol. succinyl-CoA:acetoacetate CoA-transferase (EC 2.8.3.5), encoded by Mb2531c or Mb2532c.

ophiobolin F biosynthesis
- Isopentenyldiphosphate + Geranylgeranyl diphosphate → PPi + H+ + pendp in the cytosol. geranylgeranyl-diphosphate:isopentenyl-diphosphate transtransferase (EC 2.5.1.81), encoded by Mb1016c and Mb0577.

Tryptophan metabolism
- H2O + N-Formylkynurenine ⇌ Formate + H+ + L-Kynurenine in the cytosol. N-Formyl-L-kynurenine amidohydrolase (EC 3.5.1.9), encoded by Mb1744.
- H2O + Indole-3-acetamide → NH3 + Indoleacetate in the cytosol. Indole-3-acetamide amidohydrolase (EC 3.5.1.4), encoded by Mb0490c.

enterobacterial common antigen biosynthesis
- UDP-N-acetylglucosamine + Undecaprenylphosphate ⇌ UMP + Undecaprenyl diphospho N-acetyl-glucosamine in the cytosol. UDP-N-acetyl-D-glucosamine:undecaprenyl-phosphate N-acetyl-D-glucosamine phosphotransferase (EC 2.7.8.33), encoded by Mb1334.

Quinone Biosynthesis
- Isopentenyldiphosphate + pendp → PPi + H+ + all-trans-Hexaprenyl diphosphate in the cytosol. PPTT (EC 2.5.1.-, 2.5.1.33), encoded by Mb1016c and Mb0577.

L-methionine salvage from L-homocysteine
- Homocysteine + S-Methyl-L-methionine ⇌ 2 L-Methionine + H+ in the cytosol. S-methylmethionine homocysteine transmethylase (EC 2.1.1.10), encoded by Mb2485.

pyruvate fermentation to hexanol (engineered)
- NADH + H+ + (2E)-Hexenoyl-CoA → NAD + Hexanoyl-CoA in the cytosol. trans-2-hexenoyl-CoA  reductase (NAD+) (EC 1.3.1.44), encoded by Mb2743c and Mb0997c and Mb3593 and Mb0221c and Mb1706 and Mb0897 and Mb2812c and Mb3163 and Mb0136c and Mb3535 and Mb3302c and Mb0774c and Mb0277c.

long-chain fatty acid activation
- ATP + CoA + ocdca → PPi + AMP + H+ + strcoa in the cytosol. acyl-coenzyme A ligase (EC 6.2.1.3), encoded by Mb1556 and Mb0411 and Mb3542c and Mb1576 and Mb1462c and Mb1041 and Mb3591 and Mb0276 and Mb1960 and Mb0172 and Mb2533c and Mb0566c and Mb2955 and Mb1225 and Mb0220 and Mb3856 and Mb3116 and Mb1779c and Mb3536 and Mb3544c and Mb0102 and Mb2966 and Mb2621 and Mb2209 and Mb1548 and Mb2210 and Mb2974c.
- ATP + CoA + Myristic acid → PPi + AMP + H+ + Myristoyl-CoA in the cytosol. acyl-coenzyme A ligase (EC 6.2.1.3), encoded by Mb1556 and Mb0411 and Mb3542c and Mb1576 and Mb1462c and Mb1041 and Mb3591 and Mb0276 and Mb1960 and Mb0172 and Mb2533c and Mb0566c and Mb1225 and Mb2955 and Mb0220 and Mb3856 and Mb3116 and Mb1779c and Mb3536 and Mb3544c and Mb0102 and Mb2966 and Mb2621 and Mb2209 and Mb1548 and Mb2210 and Mb2974c.

L-valine degradation I
- FADH2 + Methacrylyl-CoA → FAD + H+ + Isobutyryl-CoA in the cytosol. isobutyryl-CoA dehydrogenase (EC 1.3.8.-), encoded by Mb3164.

Valine, leucine, and isoleucine metabolism
- NAD + 3-Hydroxyisobutyrate ⇌ NADH + H+ + 3-Oxo-2-methylpropanoate in the cytosol. 3-Hydroxy-2-methylpropanoate:NAD+ oxidoreductase (EC 1.1.1.31), encoded by (Mb0773c and Mb0793) or (Mb0477 and Mb1176 and Mb0883).

Central Metabolism
- CO2 + H+ + Succinyl-CoA + Reducedferredoxin ⇌ CoA + 2-Oxoglutarate + Oxidizedferredoxin in the cytosol. 2-oxoglutarate synthase (rev) (EC 1.2.7.3), encoded by Mb2482c or Mb2481c.

Carbon fixation pathways in prokaryotes
- Fumarate + FADH2 → FAD + Succinate + H+ in the cytosol. Succinate:(acceptor) oxidoreductase (EC 1.3.99.1), encoded by Mb3345 or Mb3346 or (Mb3347 and Mb0253c and Mb3348 and Mb1579 and Mb1578 and Mb0254c) or Mb1580.

superpathway of cytosolic glycolysis (plants), pyruvate dehydrogenase and TCA cycle
- NAD + CoA + 2-Oxoglutarate ⇌ NADH + CO2 + Succinyl-CoA in the cytosol. 2-Oxoglutarate dehydrogenase complex (EC 1.2.1.M9, 1.2.4.2, 1.8.1.4), encoded by Mb1280c or Mb1280c.

Channel-type facilitator
- H+ [extracellular space] + K+ [cytosol] ⇌ H+ [cytosol] + K+ [extracellular space]. potassium transport out via proton antiport (EC 2.A.37.-.-), encoded by Mb2711 and Mb2710.

Styrene degradation
- H2O + Acrylamide → NH3 + Acrylate in the cytosol. AMID5 (EC 3.5.1.4), encoded by Mb0490c.

trehalose biosynthesis I
- UDP-glucose + D-glucose-6-phosphate ⇌ UDP + Trehalose 6-phosphate in the cytosol. UDPglucose:D-glucose-6-phosphate 1-alpha-D-glucosyltransferase (EC 2.4.1.15), encoded by Mb3520.

Nucleotide Metabolism
- AMP + Triphosphate ⇌ ADP + PPi in the cytosol. adenylate kinase (Inorganic triphosphate), encoded by Mb0754.

arsenic detoxification (mammals)
- Arsenite [cytosol] ⇌ Arsenite [extracellular space]. arsenite transporter via uniport, encoded by Mb3609.

superpathway of histidine, purine, and pyrimidine biosynthesis
- S-Dihydroorotate + Ubiquinone-8 → Orotate + Ubiquinol-8 in the cytosol. (S)-dihydroorotate:quinone oxidoreductase (EC 1.3.3.1, 1.3.5.2), encoded by Mb2163.

Transport, Outer Membrane Porin
- K+ [extracellular space] ⇌ K+ [cytosol]. Potassium uptake (EC 1.A.1.-.-), encoded by Mb3131c.

Respiration
- NADP + H+ + Reducedferredoxin ⇌ NADPH + Oxidizedferredoxin in the cytosol. Ferredoxin:NADP+ oxidoreductase (EC 1.18.1.2), encoded by Mb3133 and Mb0910.

sedoheptulose bisphosphate bypass
- ATP + Sedoheptulose7-phosphate ⇌ ADP + H+ + Sedoheptulose 1,7-bisphosphate in the cytosol. ATP:Sedoheptulose 7-phosphate 1-phosphotransferase (EC 2.7.1.11), encoded by Mb3035c.

pyruvate fermentation to ethanol II
- Pyruvate + H+ ⇌ CO2 + Acetaldehyde in the cytosol. pyruvate carboxy-lyase (acetaldehyde-forming) (EC 4.1.1.1), encoded by Mb0876c.

Alternate Carbon
- S-Adenosyl-L-methionine + trans-Aconitate ⇌ S-Adenosyl-homocysteine + (E)-3-(Methoxycarbonyl)pent-2-enedioate in the cytosol. S-adenosyl-L-methionine:(E)-prop-1-ene-1,2,3-tricarboxylate 2'-O-methyltransferase (EC 2.1.1.144), encoded by Mb0302.

superpathway of purine nucleotides de novo biosynthesis II
- ATP + Formate + GAR → ADP + Phosphate + H+ + N-Formyl-GAR in the cytosol. glycinamide ribonucleotide transformylase (EC 2.1.2.-), encoded by Mb0395.

pentose phosphate pathway (oxidative branch) I
- NADP + D-glucose-6-phosphate ⇌ NADPH + H+ + 6-phospho-D-glucono-1-5-lactone in the cytosol. D-glucose-6-phosphate:NADP+ 1-oxidoreductase (EC 1.1.1.363, 1.1.1.49), encoded by Mb1152 and Mb1482c.

Fatty acid activation
- ATP + CoA + octadecenoate → PPi + AMP + Octadecenoyl-CoA in the cytosol. fatty-acid--CoA ligase (octadecenoate), encoded by Mb1556 and Mb0411 and Mb3542c and Mb1576 and Mb1462c and Mb1041 and Mb3591 and Mb0276 and Mb1960 and Mb0172 and Mb2533c and Mb0566c and Mb1225 and Mb2955 and Mb0220 and Mb3856 and Mb3116 and Mb1779c and Mb3536 and Mb3544c and Mb0102 and Mb2966 and Mb2621 and Mb1548 and Mb2209 and Mb2210 and Mb2974c.

Alternate Carbon Metabolism
- Maltose + Maltohexaose ⇌ D-Glucose + Maltoheptaose in the cytosol. Amylomaltase (maltohexaose) (EC 2.4.1.25), encoded by Mb1810c.

Threonine and Lysine Metabolism
- NADPH + NH3 + 2 H+ + tetrahydrodipicolinate → NADP + meso-2,6-Diaminopimelate in the cytosol. diaminopimelate dehydrogenase, no gene assigned.

poly(ribitol phosphate) wall teichoic acid biosynthesis I (B. subtilis)
- UDP-N-acetyl-D-mannosamine + Undecaprenyl diphospho N-acetyl-glucosamine → UDP + N-Acetyl-beta-D-mannosaminyl-1,4-N-acetyl-D- glucosaminyldiphosphoundecaprenol in the cytosol. UDP-N-acetyl-D-mannosamine:N-acetyl-beta-D-glucosaminyldiphosphoundecaprenol beta-1,4-N-acetylmannosaminyltransferase (EC 2.4.1.187), no gene assigned.

L-lysine biosynthesis I
- Pyruvate + L-Aspartate4-semialdehyde → 2 H2O + H+ + Dihydrodipicolinate in the cytosol. L-Aspartate-4-semialdehyde hydro-lyase (adding pyruvate and cyclizing) (EC 4.2.1.52), no gene assigned.

Fatty acid synthesis
- 15 NADPH + Acetyl-CoA + 22 H+ + 8 Malonyl-CoA → 7 H2O + 15 NADP + 9 CoA + 8 CO2 + octadecenoate in the cytosol. b-ketoacyl synthetase (n-C18:1), no gene assigned.